Cardiolipin Biosynthesis CL(i-15:0/i-16:0/a-17:0/a-17:0) (PW545624)

Organism: Mus musculus
Category: Metabolic
Propagated by homology from PW465791

Reactions among these elements:
1. Dihydroxyacetone phosphate + NADH => Glycerol 3-phosphate + NAD; enzyme: Glycerol-3-phosphate dehydrogenase [NAD(+)], cytoplasmic (Gpd1)
2. Isopentadecanoyl-CoA + Glycerol 3-phosphate => Coenzyme A + LysoPA(i-15:0/0:0); enzyme: Glycerol-3-phosphate acyltransferase

Proteins:
Glycerol-3-phosphate dehydrogenase [NAD(+)], cytoplasmic (Gpd1, P13707); Glycerol-3-phosphate dehydrogenase [NAD(+)], cytoplasmic (Gpd1, Q5DTS5); 1-Acyl-sn-glycerol-3-phosphate acyltransferase epsilon (Agpat5, Q9D1E8); 1-acyl-sn-glycerol-3-phosphate acyltransferase epsilon (Agpat5, Q8CGN6); Phosphatidate cytidylyltransferase 2 (Cds2, Q99L43); Phosphatidate cytidylyltransferase 2 (Cds2, Q6NSU1); CDP-diacylglycerol--glycerol-3-phosphate 3-phosphatidyltransferase, mitochondrial (Pgs1, Q8BHF7); CDP-diacylglycerol--glycerol-3-phosphate 3-phosphatidyltransferase, mitochondrial (Pgs1, Q8R4R7); Phosphatidylglycerophosphatase and protein-tyrosine phosphatase 1 (Ptpmt1, Q66GT5); Phosphatidylglycerophosphatase and protein-tyrosine phosphatase 1 (Ptpmt1, Q9D622); Glycerol-3-phosphate acyltransferase; Cardiolipin synthase

Genes in the diagram:
Gpam, Crls1

Metabolites:
CDP-DG(a-17:0/a-17:0); CDP-DG(i-15:0/i-16:0); Coenzyme A; Cytidine monophosphate; Cytidine triphosphate; Dihydroxyacetone phosphate; Glycerol 3-phosphate; Hydrogen Ion; Isohexadecanoyl-CoA; Isopentadecanoyl-CoA; LysoPA(i-15:0/0:0); NAD; NADH; PG(16:0/16:0); Phosphate; Pyrophosphate; Water

Summary:
Cardiolipin (CL) is an important component of the inner mitochondrial membrane where it constitutes about 20% of the total lipid composition. It is essential for the optimal function of numerous enzymes that are involved in mitochondrial energy metabolism (Wikipedia). Cardiolipin biosynthesis occurs mainly in the mitochondria, but there also exists an alternative synthesis route for CDP-diacylglycerol that takes place in the endoplasmic reticulum. This second route may supplement this pathway. All membrane-localized enzymes are coloured dark green in the image. First, dihydroxyacetone phosphate (or glycerone phosphate) from glycolysis is used by the cytosolic enzyme glycerol-3-phosphate dehydrogenase [NAD(+)] to synthesize sn-glycerol 3-phosphate. Second, the mitochondrial outer membrane enzyme glycerol-3-phosphate acyltransferase esterifies an acyl-group to the sn-1 position of sn-glycerol 3-phosphate to form 1-acyl-sn-glycerol 3-phosphate (lysophosphatidic acid or LPA). Third, the enzyme 1-acyl-sn-glycerol-3-phosphate acyltransferase converts LPA into phosphatidic acid (PA or 1,2-diacyl-sn-glycerol 3-phosphate) by esterifying an acyl-group to the sn-2 position of the glycerol backbone. PA is then transferred to the inner mitochondrial membrane to continue cardiolipin synthesis. Fourth, magnesium-dependent phosphatidate cytidylyltransferase catalyzes the conversion of PA into CDP-diacylglycerol. Fifth, CDP-diacylglycerol--glycerol-3-phosphate 3-phosphatidyltransferase synthesizes phosphatidylglycerophosphate (PGP). Sixth, phosphatidylglycerophosphatase and protein-tyrosine phosphatase dephosphorylates PGP to form phosphatidylglycerol (PG). Last, cardiolipin synthase catalyzes the synthesis of cardiolipin by transferring a phosphatidyl group from a second CDP-diacylglycerol to PG. It requires a divalent metal cation cofactor.